Histidine metabolism in Kallipyga massiliensis ph2
Subsystem of EMBL GEMs Kallipyga massiliensis ph2, a genome-scale metabolic model of Kallipyga massiliensis ph2. It holds 5 reactions and 4 genes.
The model file names no subsystems; reactions are grouped by the subsystem or pathway that their identifiers have in BiGG, VMH, KEGG or MetaCyc, so a group may be only a fragment of its pathway.

- L-Histidine => Ammonium + Urocanate in the cytosol. Histidase r (EC 4.3.1.3), encoded by WP_019133659.1.
- H2O + Urocanate => 4-Imidazolone-5-propanoate in the cytosol. Urocanase (EC 4.2.1.49), encoded by WP_019133674.1.
- H2O + 4-Imidazolone-5-propanoate => H+ + N-Formimidoyl-L-glutamate in the cytosol. Imidazolonepropionase (EC 3.5.2.7), encoded by WP_019133673.1.
- H2O + N-Formyl-L-glutamate => Formate + L-Glutamate + 2 H+ in the cytosol. N-Formyl-L-glutamate amidohydrolase (EC 3.5.1.68), no gene assigned.
- ATP + Alpha-D-Ribose 5-phosphate <=> AMP + H+ + 5-Phospho-alpha-D-ribose 1-diphosphate in the cytosol. Phosphoribosylpyrophosphate synthetase (EC 2.7.6.1), encoded by WP_019134510.1.